Pathway: Ubiquinone and other terpenoid-quinone biosynthesis - Brucella suis bv. 2 PT09172
KEGG pathway bsuv00130
Organism: Brucella suis bv. 2 PT09172 (Prokaryotes > Bacteria > Alphaproteobacteria > Brucella)
The steps and any description are KEGG's general ones. This genome's genes are matched to them by orthology.
Class: Metabolism > Metabolism of cofactors and vitamins

[Ubiquinone biosynthesis, prokaryotes, chorismate (+ polyprenyl-PP) => ubiquinol (module M00117, partly present)]
1) Chorismate <=> 4-Hydroxybenzoate. Reaction R01302. No gene is listed for this step.
2) 4-Hydroxybenzoate + all-trans-Polyprenyl diphosphate => 4-Hydroxy-3-polyprenylbenzoate. all-trans-Polyprenyl diphosphate + 4-Hydroxybenzoate <=> 4-Hydroxy-3-polyprenylbenzoate + Diphosphate (R05000, EC 2.5.1.39). Catalysed by 4-hydroxybenzoate polyprenyltransferase: ubiA (BSPT2_I1284).
3) 4-Hydroxy-3-polyprenylbenzoate => 2-Polyprenylphenol. 2-Polyprenylphenol + CO2 <=> 4-Hydroxy-3-polyprenylbenzoate (R04985, EC 4.1.1.98). Catalysed by 4-hydroxy-3-polyprenylbenzoate decarboxylase: ubiD (BSPT2_II0256); flavin prenyltransferase: BSPT2_II0257.
4) 2-Polyprenylphenol => 2-Polyprenyl-6-hydroxyphenol. Reaction R08768. No gene is listed for this step.
5) 2-Polyprenyl-6-hydroxyphenol => 2-Polyprenyl-6-methoxyphenol. 2-Polyprenyl-6-hydroxyphenol + S-Adenosyl-L-methionine <=> 2-Polyprenyl-6-methoxyphenol + S-Adenosyl-L-homocysteine (R08769, EC 2.1.1.222). Catalysed by 2-polyprenyl-6-hydroxyphenyl methylase / 3-demethylubiquinone-9 3-methyltransferase: ubiG (BSPT2_I1674).
6) 2-Polyprenyl-6-methoxyphenol => 2-Methoxy-6-all-trans-polyprenyl-1,4-benzoquinol. 2-Polyprenyl-6-methoxyphenol + Oxygen <=> 2-Methoxy-6-all-trans-polyprenyl-1,4-benzoquinol + H2O (R12658, EC 1.14.13.-). Catalysed by 2-octaprenyl-6-methoxyphenol hydroxylase: BSPT2_II0529, BSPT2_I1700.
7) 2-Methoxy-6-all-trans-polyprenyl-1,4-benzoquinol => 5-Methoxy-2-methyl-3-(all-trans-polyprenyl)benzene-1,4-diol. S-Adenosyl-L-methionine + 2-Methoxy-6-all-trans-polyprenyl-1,4-benzoquinol <=> S-Adenosyl-L-homocysteine + 5-Methoxy-2-methyl-3-(all-trans-polyprenyl)benzene-1,4-diol (R09737, EC 2.1.1.201). Catalysed by demethylmenaquinone methyltransferase / 2-methoxy-6-polyprenyl-1,4-benzoquinol methylase: BSPT2_II1020.
8) 5-Methoxy-2-methyl-3-(all-trans-polyprenyl)benzene-1,4-diol => 3-Demethylubiquinol. Reaction R12067. No gene is listed for this step.
9) 3-Demethylubiquinol => Ubiquinol. S-Adenosyl-L-methionine + 3-Demethylubiquinol <=> S-Adenosyl-L-homocysteine + Ubiquinol (R12657, EC 2.1.1.64). Catalysed by 2-polyprenyl-6-hydroxyphenyl methylase / 3-demethylubiquinone-9 3-methyltransferase: ubiG.

[Further reactions]
Chorismate <=> Isochorismate (R01717, EC 5.4.4.2). Catalysed by isochorismate synthase: BSPT2_II1413.
Demethylmenaquinol => Menaquinol. Demethylmenaquinol + S-Adenosyl-L-methionine <=> Menaquinol + S-Adenosyl-L-homocysteine (R09736, EC 2.1.1.163). Catalysed by demethylmenaquinone methyltransferase / 2-methoxy-6-polyprenyl-1,4-benzoquinol methylase: BSPT2_II1020.
Phylloquinone => Phylloquinol. Phylloquinone + NADH + H+ <=> Phylloquinol + NAD+ (R03816, EC 1.6.5.2). Catalysed by NAD(P)H dehydrogenase (quinone): wrbA (BSPT2_I0652).
Menaquinone => Menaquinol. Menaquinone + H+ + NADH <=> Menaquinol + NAD+ (R02964, EC 1.6.5.2). Catalysed by NAD(P)H dehydrogenase (quinone): wrbA.
2-Polyprenyl-6-methoxyphenol + Oxygen <=> 2-Polyprenyl-6-methoxy-1,4-benzoquinone + H2O (R08773, EC 1.14.13.-). Catalysed by 2-octaprenyl-6-methoxyphenol hydroxylase: BSPT2_II0529, BSPT2_I1700.
2-Polyprenyl-6-methoxy-1,4-benzoquinone + S-Adenosyl-L-methionine <=> 2-Polyprenyl-3-methyl-6-methoxy-1,4-benzoquinone + S-Adenosyl-L-homocysteine (R08774). Catalysed by demethylmenaquinone methyltransferase / 2-methoxy-6-polyprenyl-1,4-benzoquinol methylase: BSPT2_II1020.
